P2_C10 (Mvgnu/glyclact): Cofactor and Prosthetic Group Metabolism
Organism: an organism or community that the file does not name
9 reactions and 9 genes.
The model file names no subsystems; reactions are grouped by the subsystem or pathway that their identifiers have in BiGG, VMH, KEGG or MetaCyc, so a group may be only a fragment of its pathway.

1. ATP:GTP 3'-diphosphotransferase, EC 2.7.6.5
   ATP + GTP → AMP + Guanosine 3'-diphosphate 5'-triphosphate + H+  (cytosol)
   Genes: JGCNIGKH_03394

2. Lipoate-ATP adenylate transferase
   ATP + H+ + Lipoate → Lipoyl-AMP + Diphosphate  (cytosol)
   Genes: JGCNIGKH_00156

3. Nucleotide phosphatase
   Nicotinate D-ribonucleoside + Phosphate ⇌ Nicotinate + Alpha-D-Ribose 1-phosphate + H+  (cytosol)

4. Staphyloferrin A Mediated Iron Acquisition
   Fe2+ + Staphyloferrin A ⇌ Iron bound extracellular staphyloferrin A  (extracellular space)
   Genes: JGCNIGKH_00456 and JGCNIGKH_03426

5. Staphyloferrin B Mediated Iron Acquisition
   Fe2+ + Staphyloferrin B ⇌ Iron bound extracellular staphyloferrin B  (extracellular space)
   Genes: JGCNIGKH_00456 and JGCNIGKH_03426

6. Hydrogen peroxide reductase (thioredoxin), EC 1.11.1.15, 1.11.1.16
   Hydrogen peroxide + Reduced thioredoxin → 2 H2O + Oxidized thioredoxin  (cytosol)
   Genes: JGCNIGKH_01286 or JGCNIGKH_01619 or JGCNIGKH_02224 or JGCNIGKH_03657 or (JGCNIGKH_02224 and JGCNIGKH_03657)

7. Glycine-cleavage complex
   GcvH N6-(lipoyl)lysine + Glycine + H+ → CO2 + S-Aminomethyldihydrolipoylprotein (gcvH)  (cytosol)
   Genes: JGCNIGKH_03521

8. Glycine cleavage complex
   S-Aminomethyldihydrolipoylprotein (gcvH) + 5,6,7,8-Tetrahydrofolate → Dihydrolipolprotein (gcvH) + 5,10-Methylenetetrahydrofolate + Ammonium  (cytosol)
   Genes: JGCNIGKH_03521

9. Glycine-cleavage complex
   Dihydrolipolprotein (gcvH) + Nicotinamide adenine dinucleotide ⇌ GcvH N6-(lipoyl)lysine + H+ + Nicotinamide adenine dinucleotide - reduced  (cytosol)
   Genes: JGCNIGKH_03521

Genes: JGCNIGKH_03521, JGCNIGKH_03394, JGCNIGKH_00156, JGCNIGKH_00456, JGCNIGKH_03426, JGCNIGKH_01286, JGCNIGKH_01619, JGCNIGKH_02224, JGCNIGKH_03657